A KEGG organism pathway
Organism: Rossellomorea vietnamensis (Prokaryotes > Bacteria > Bacilli > Rossellomorea) (part 6 of 7)
Genes are placed on KEGG's reference pathway by orthology. The organism may not use every step.

[Further reactions]
dAMP <=> Deoxyadenosine. dAMP + H2O <=> Deoxyadenosine + Orthophosphate (R02088, EC 3.1.3.5). Catalysed by 5'-nucleotidase / UDP-sugar diphosphatase: FHE72_16220.
Deoxyadenosine <=> Deoxyinosine. Deoxyadenosine + H2O <=> Deoxyinosine + Ammonia (R02556, EC 3.5.4.4). Catalysed by adenosine deaminase: FHE72_04760.
Deoxyadenosine <=> Adenine. Deoxyadenosine + Orthophosphate <=> Adenine + 2-Deoxy-D-ribose 1-phosphate (R02557, EC 2.4.2.1). Catalysed by purine-nucleoside phosphorylase: FHE72_14325; purine-nucleoside phosphorylase: deoD.
dAMP <=> Deoxyadenosine. ATP + Deoxyadenosine <=> ADP + dAMP (R02089, EC 2.7.1.76). Catalysed by deoxyadenosine/deoxycytidine kinase: FHE72_00130.
Methanesulfonic acid <=> Sulfite. Methanesulfonic acid + Reduced FMN + Oxygen <=> FMN + Sulfite + H2O + Formaldehyde (R10206, EC 1.14.14.34, 1.14.14.5). Catalysed by alkanesulfonate monooxygenase: FHE72_01190.
L-Methionine <=> Methanethiol. L-Methionine + H2O <=> Methanethiol + Ammonia + 2-Oxobutanoate (R00654, EC 4.4.1.11). Catalysed by methionine-gamma-lyase: megL (FHE72_18110).
L-Methionine <=> L-Methionine S-oxide. L-Methionine + Thioredoxin disulfide + H2O <=> L-Methionine S-oxide + Thioredoxin (R02025, EC 1.8.4.14). Catalysed by L-methionine (R)-S-oxide reductase: FHE72_18075.
Cob(I)yrinate a,c diamide <=> Adenosyl cobyrinate a,c diamide. Cob(I)yrinate a,c diamide + ATP <=> Adenosyl cobyrinate a,c diamide + Triphosphate (R05220, EC 2.5.1.17). Catalysed by cob(I)alamin adenosyltransferase: FHE72_06810, FHE72_12610.
1-(5'-Phosphoribosyl)-5-amino-4-imidazolecarboxamide <=> 5-Amino-4-imidazolecarboxyamide. 1-(5'-Phosphoribosyl)-5-amino-4-imidazolecarboxamide + Diphosphate <=> 5-Amino-4-imidazolecarboxyamide + 5-Phospho-alpha-D-ribose 1-diphosphate (R04378, EC 2.4.2.7). Catalysed by adenine phosphoribosyltransferase: FHE72_15740.
Inosine <=> Hypoxanthine. Inosine + H2O <=> Hypoxanthine + D-Ribose (R01770, EC 3.2.2.1). Catalysed by purine nucleosidase: FHE72_03630, FHE72_13490, FHE72_22770.
Hypoxanthine <=> Adenine. Adenine + H2O <=> Hypoxanthine + Ammonia (R01244, EC 3.5.4.2). Catalysed by adenine deaminase: FHE72_02115, ade (FHE72_06455).
Hypoxanthine <=> Deoxyinosine. Deoxyinosine + Orthophosphate <=> Hypoxanthine + 2-Deoxy-D-ribose 1-phosphate (R02748, EC 2.4.2.1). Catalysed by purine-nucleoside phosphorylase: FHE72_14325; purine-nucleoside phosphorylase: deoD.
IMP <=> Hypoxanthine. IMP + Diphosphate <=> Hypoxanthine + 5-Phospho-alpha-D-ribose 1-diphosphate (R01132, EC 2.4.2.8). Catalysed by hypoxanthine phosphoribosyltransferase: hpt.
IMP <=> GMP. IMP + Ammonia + NADP+ <=> GMP + NADPH + H+ (R01134, EC 1.7.1.7). Catalysed by GMP reductase: guaC (FHE72_11590).
Dimethylallyl diphosphate <=> tRNA containing 6-isopentenyladenosine. Dimethylallyl diphosphate + tRNA adenine <=> Diphosphate + tRNA containing 6-isopentenyladenosine (R01122, EC 2.5.1.75). Catalysed by tRNA dimethylallyltransferase: miaA (FHE72_10445).
3-Methyl-2-oxobutanoic acid <=> L-Valine. L-Valine + H2O + NAD+ <=> 3-Methyl-2-oxobutanoic acid + Ammonia + NADH + H+ (R01434, EC 1.4.1.9). Catalysed by leucine dehydrogenase: FHE72_14610.
3-Methyl-2-oxobutanoic acid <=> [Dihydrolipoyllysine-residue (2-methylpropanoyl)transferase] S-(2-methylpropanoyl)dihydrolipoyllysine. 3-Methyl-2-oxobutanoic acid + Enzyme N6-(lipoyl)lysine <=> [Dihydrolipoyllysine-residue (2-methylpropanoyl)transferase] S-(2-methylpropanoyl)dihydrolipoyllysine + CO2 (R01701, EC 1.2.4.4). Catalysed by 2-oxoisovalerate dehydrogenase E1 component subunit alpha: pdhA, FHE72_14595; 2-oxoisovalerate dehydrogenase E1 component subunit beta: FHE72_02665, FHE72_14590.
2-Oxobutanoate <=> 2-(alpha-Hydroxypropyl)thiamine diphosphate. 2-Oxobutanoate + Thiamin diphosphate <=> 2-(alpha-Hydroxypropyl)thiamine diphosphate + CO2 (R10996, EC 1.2.4.4). Catalysed by 2-oxoisovalerate dehydrogenase E1 component subunit alpha: pdhA, FHE72_14595; 2-oxoisovalerate dehydrogenase E1 component subunit beta: FHE72_02665, FHE72_14590.
2-(alpha-Hydroxypropyl)thiamine diphosphate <=> Enzyme N6-(S-propyldihydrolipoyl)lysine. 2-(alpha-Hydroxypropyl)thiamine diphosphate + Enzyme N6-(lipoyl)lysine <=> Enzyme N6-(S-propyldihydrolipoyl)lysine + Thiamin diphosphate (R10997, EC 1.2.4.4). Catalysed by 2-oxoisovalerate dehydrogenase E1 component subunit alpha: pdhA, FHE72_14595; 2-oxoisovalerate dehydrogenase E1 component subunit beta: FHE72_02665, FHE72_14590.
(S)-3-Methyl-2-oxopentanoic acid <=> L-Isoleucine. L-Isoleucine + NAD+ + H2O <=> (S)-3-Methyl-2-oxopentanoic acid + Ammonia + NADH + H+ (R02196, EC 1.4.1.9). Catalysed by leucine dehydrogenase: FHE72_14610.
(S)-3-Methyl-2-oxopentanoic acid <=> [Dihydrolipoyllysine-residue (2-methylpropanoyl)transferase] S-(2-methylbutanoyl)dihydrolipoyllysine. (S)-3-Methyl-2-oxopentanoic acid + Enzyme N6-(lipoyl)lysine <=> [Dihydrolipoyllysine-residue (2-methylpropanoyl)transferase] S-(2-methylbutanoyl)dihydrolipoyllysine + CO2 (R04225, EC 1.2.4.4). Catalysed by 2-oxoisovalerate dehydrogenase E1 component subunit alpha: pdhA, FHE72_14595; 2-oxoisovalerate dehydrogenase E1 component subunit beta: FHE72_02665, FHE72_14590.
(S)-2-Methylbutanoyl-CoA <=> [Dihydrolipoyllysine-residue (2-methylpropanoyl)transferase] S-(2-methylbutanoyl)dihydrolipoyllysine. (S)-2-Methylbutanoyl-CoA + Enzyme N6-(dihydrolipoyl)lysine <=> CoA + [Dihydrolipoyllysine-residue (2-methylpropanoyl)transferase] S-(2-methylbutanoyl)dihydrolipoyllysine (R03174, EC 2.3.1.168). Catalysed by 2-oxoisovalerate dehydrogenase E2 component (dihydrolipoyl transacylase): FHE72_02670, FHE72_14585.
D-Fructose <=> D-Fructose 6-phosphate. ATP + D-Fructose <=> ADP + D-Fructose 6-phosphate (R00760, EC 2.7.1.4). Catalysed by fructokinase: FHE72_18870.
D-Fructose 1-phosphate <=> Glycerone phosphate. D-Fructose 1-phosphate <=> Glycerone phosphate + D-Glyceraldehyde (R02568, EC 4.1.2.13). Catalysed by fructose-bisphosphate aldolase, class I: FHE72_19575; fructose-bisphosphate aldolase, class II: FHE72_22495.
D-Fructose 1-phosphate <=> D-Fructose 1,6-bisphosphate. ATP + D-Fructose 1-phosphate <=> ADP + D-Fructose 1,6-bisphosphate (R13203, EC 2.7.1.56). Catalysed by 1-phosphofructokinase: pfkB (FHE72_18845).
D-Fructose <=> D-Fructose 1-phosphate. Protein N(pi)-phospho-L-histidine + D-Fructose <=> Protein histidine + D-Fructose 1-phosphate (R03232, EC 2.7.1.202). Catalysed by fructose PTS system EIIBC or EIIC component: FHE72_18840.
alpha-D-Glucose <=> beta-D-Glucose (R01602, EC 5.1.3.3). Catalysed by aldose 1-epimerase: FHE72_21755.
beta-D-Glucose <=> beta-D-Glucose 6-phosphate. ATP + beta-D-Glucose <=> ADP + beta-D-Glucose 6-phosphate (R01600, EC 2.7.1.2). Catalysed by glucokinase: FHE72_14920.
alpha-D-Glucose <=> Dextrin. Dextrin + H2O <=> D-Glucose + Dextrin (R01791, EC 3.2.1.10). Catalysed by oligo-1,6-glucosidase: FHE72_04395, FHE72_07175.
alpha-D-Glucose 6-phosphate <=> alpha-D-Glucose. Protein N(pi)-phospho-L-histidine + D-Glucose <=> Protein histidine + alpha-D-Glucose 6-phosphate (R02738, EC 2.7.1.199). Catalysed by sugar PTS system EIIA component: FHE72_13455; glucose PTS system EIICBA or EIICB component: FHE72_02020.
CTP <=> CMP. CTP + H2O <=> CMP + Diphosphate (R00515, EC 3.6.1.-). Catalysed by nucleoside triphosphate pyrophosphatase: FHE72_15960.
CMP <=> Cytidine. CMP + H2O <=> Cytidine + Orthophosphate (R00511, EC 3.1.3.5, 3.1.3.-). Catalysed by pyrimidine 5'-nucleotidase: FHE72_16740; 5'-nucleotidase / UDP-sugar diphosphatase: FHE72_16220.
Cytidine <=> Uridine. Cytidine + H2O <=> Uridine + Ammonia (R01878, EC 3.5.4.5). Catalysed by cytidine deaminase: FHE72_05480, FHE72_15210, FHE72_16630.
Uracil <=> Pseudouridine 5'-phosphate. Uracil + D-Ribose 5-phosphate <=> Pseudouridine 5'-phosphate + H2O (R01055, EC 4.2.1.70). Catalysed by pseudouridylate synthase: FHE72_03250.
Cytidine <=> Cytosine. Cytidine + Orthophosphate <=> Cytosine + alpha-D-Ribose 1-phosphate (R02296, EC 2.4.2.2). Catalysed by pyrimidine-nucleoside phosphorylase: FHE72_14320.
CMP <=> Cytidine. ATP + Cytidine <=> ADP + CMP (R00513, EC 2.7.1.48). Catalysed by uridine kinase: FHE72_03875, FHE72_05455, FHE72_11115, FHE72_15570.
CMP <=> Cytidine. UTP + Cytidine <=> UDP + CMP (R00516). Catalysed by uridine kinase: FHE72_03875, FHE72_05455, FHE72_11115, FHE72_15570.
CMP <=> Cytidine. GTP + Cytidine <=> GDP + CMP (R00517, EC 2.7.1.48). Catalysed by uridine kinase: FHE72_03875, FHE72_05455, FHE72_11115, FHE72_15570.
CMP <=> Cytidine. dATP + Cytidine <=> dADP + CMP (R01548). Catalysed by uridine kinase: FHE72_03875, FHE72_05455, FHE72_11115, FHE72_15570.
CMP <=> Cytidine. dGTP + Cytidine <=> dGDP + CMP (R02091). Catalysed by uridine kinase: FHE72_03875, FHE72_05455, FHE72_11115, FHE72_15570.
CMP <=> Cytidine. dCTP + Cytidine <=> dCDP + CMP (R02371). Catalysed by uridine kinase: FHE72_03875, FHE72_05455, FHE72_11115, FHE72_15570.
CMP <=> Cytidine. dUTP + Cytidine <=> dUDP + CMP (R02372). Catalysed by uridine kinase: FHE72_03875, FHE72_05455, FHE72_11115, FHE72_15570.
CDP <=> CMP. ATP + CMP <=> ADP + CDP (R00512, EC 2.7.4.25). Catalysed by CMP/dCMP kinase: FHE72_14070.
dUDP <=> dUMP. ATP + dUMP <=> ADP + dUDP (R02098, EC 2.7.4.9). Catalysed by dTMP kinase: FHE72_00225.
dUMP <=> dCMP. dCMP + H2O <=> dUMP + Ammonia (R01663, EC 3.5.4.12). Catalysed by dCMP deaminase: FHE72_15400.
L-Lysine <=> (3S)-3,6-Diaminohexanoate (R00461, EC 5.4.3.2). Catalysed by lysine 2,3-aminomutase: ablA (FHE72_13415).
D-Lysine <=> 6-Amino-2-oxohexanoate. D-Lysine + 2-Oxo acid <=> 6-Amino-2-oxohexanoate + D-Amino acid (R02851, EC 2.6.1.21). Catalysed by D-alanine transaminase: dat.
L-Serine <=> D-Serine (R00589, EC 5.1.1.10). Catalysed by amino-acid racemase: FHE72_17490.
D-Serine <=> Pyruvate. D-Serine <=> Pyruvate + Ammonia (R00221, EC 4.3.1.18). Catalysed by D-serine dehydratase: FHE72_11070.
L-Serine <=> Dehydroalanine. L-Serine <=> Dehydroalanine + H2O (R00590, EC 4.3.1.17). Catalysed by L-serine dehydratase: sdaAB, sdaAA.
L-Serine <=> 5,10-Methylenetetrahydromethanopterin. L-Serine + 5,6,7,8-Tetrahydromethanopterin <=> 5,10-Methylenetetrahydromethanopterin + Glycine + H2O (R09099, EC 2.1.2.1). Catalysed by glycine hydroxymethyltransferase: FHE72_22405.
Chitobiose <=> N-Acetyl-D-glucosamine. Chitobiose + H2O <=> 2 N-Acetyl-D-glucosamine (R00022, EC 3.2.1.52). Catalysed by beta-N-acetylhexosaminidase: nagZ (FHE72_03560).
Uroporphyrinogen I <=> Coproporphyrinogen I. Uroporphyrinogen I <=> Coproporphyrinogen I + 4 CO2 (R04972, EC 4.1.1.37). Catalysed by uroporphyrinogen decarboxylase: hemE.
Heme <=> Heme O. Heme + H2O + trans,trans-Farnesyl diphosphate <=> Heme O + Diphosphate (R07411, EC 2.5.1.141). Catalysed by heme o synthase: FHE72_09135.
L-Proline <=> Hydroxyproline. L-Proline + 2-Oxoglutarate + Oxygen <=> Hydroxyproline + Succinate + CO2 (R01252, EC 1.14.11.2). Catalysed by prolyl 4-hydroxylase: FHE72_05680.
Hydroxyproline <=> L-1-Pyrroline-3-hydroxy-5-carboxylate. Hydroxyproline + NAD+ <=> L-1-Pyrroline-3-hydroxy-5-carboxylate + NADH + H+ (R03291, EC 1.5.1.2). Catalysed by pyrroline-5-carboxylate reductase: proC.
Hydroxyproline <=> L-1-Pyrroline-3-hydroxy-5-carboxylate. Hydroxyproline + NADP+ <=> L-1-Pyrroline-3-hydroxy-5-carboxylate + NADPH + H+ (R03293, EC 1.5.1.2). Catalysed by pyrroline-5-carboxylate reductase: proC.
alpha-D-Ribose 1-phosphate <=> D-Ribose 5-phosphate (R01057, EC 5.4.2.2, 5.4.2.7). Catalysed by phosphoglucomutase: FHE72_07185; phosphopentomutase: deoB (FHE72_14330).
UMP <=> UTP. UTP + H2O <=> UMP + Diphosphate (R00662, EC 3.6.1.-). Catalysed by nucleoside triphosphate pyrophosphatase: FHE72_15960.
UMP <=> Uridine. UMP + H2O <=> Uridine + Orthophosphate (R00963, EC 3.1.3.5, 3.1.3.-). Catalysed by pyrimidine 5'-nucleotidase: FHE72_16740; 5'-nucleotidase / UDP-sugar diphosphatase: FHE72_16220.
UMP <=> Uracil. UMP + Diphosphate <=> Uracil + 5-Phospho-alpha-D-ribose 1-diphosphate (R00966, EC 2.4.2.9). Catalysed by uracil phosphoribosyltransferase: FHE72_22400; pyrimidine operon attenuation protein / uracil phosphoribosyltransferase: pyrR (FHE72_09465).
UMP <=> Uridine. UTP + Uridine <=> UDP + UMP (R00967). Catalysed by uridine kinase: FHE72_03875, FHE72_05455, FHE72_11115, FHE72_15570.
UMP <=> Uridine. GTP + Uridine <=> GDP + UMP (R00968, EC 2.7.1.48). Catalysed by uridine kinase: FHE72_03875, FHE72_05455, FHE72_11115, FHE72_15570.
UMP <=> Uridine. ITP + Uridine <=> IDP + UMP (R00970). Catalysed by uridine kinase: FHE72_03875, FHE72_05455, FHE72_11115, FHE72_15570.
UMP <=> Uridine. dGTP + Uridine <=> dGDP + UMP (R01880). Catalysed by uridine kinase: FHE72_03875, FHE72_05455, FHE72_11115, FHE72_15570.
UMP <=> Uridine. dTTP + Uridine <=> dTDP + UMP (R02097). Catalysed by uridine kinase: FHE72_03875, FHE72_05455, FHE72_11115, FHE72_15570.
UMP <=> Uridine. dCTP + Uridine <=> dCDP + UMP (R02327). Catalysed by uridine kinase: FHE72_03875, FHE72_05455, FHE72_11115, FHE72_15570.
UMP <=> Uridine. dUTP + Uridine <=> dUDP + UMP (R02332). Catalysed by uridine kinase: FHE72_03875, FHE72_05455, FHE72_11115, FHE72_15570.
Thiamin diphosphate <=> Thiamin monophosphate. Thiamin diphosphate + H2O <=> Thiamin monophosphate + Orthophosphate (R00615, EC 3.6.1.-). Catalysed by ribosome biogenesis GTPase / thiamine phosphate phosphatase: rsgA.
Thiamin diphosphate <=> Thiamin triphosphate. Thiamin diphosphate + ADP <=> Thiamin triphosphate + AMP (R11319, EC 2.7.4.3). Catalysed by adenylate kinase: FHE72_00845.
Inositol 1-phosphate <=> myo-Inositol. Inositol 1-phosphate + H2O <=> myo-Inositol + Orthophosphate (R01185, EC 3.1.3.25). Catalysed by myo-inositol-1(or 4)-monophosphatase: FHE72_09060.
Links Menaquinol and Menaquinone. 2 Menaquinol + Oxygen + n H+ <=> 2 Menaquinone + 2 H2O + n H+ (R09492, EC 7.1.1.5). Catalysed by cytochrome aa3-600 menaquinol oxidase subunit II: qoxA (FHE72_20225); cytochrome aa3-600 menaquinol oxidase subunit I: FHE72_04050, qoxB (FHE72_20220); cytochrome aa3-600 menaquinol oxidase subunit III: FHE72_04045, qoxC (FHE72_20215); cytochrome aa3-600 menaquinol oxidase subunit IV: qoxD (FHE72_20210).
Menaquinone <=> Menaquinol. Menaquinone + H+ + NADH <=> Menaquinol + NAD+ (R02964, EC 1.6.5.2). Catalysed by NAD(P)H dehydrogenase (quinone): wrbA (FHE72_07150).
2-Polyprenyl-6-methoxy-1,4-benzoquinone <=> 2-Polyprenyl-3-methyl-6-methoxy-1,4-benzoquinone. 2-Polyprenyl-6-methoxy-1,4-benzoquinone + S-Adenosyl-L-methionine <=> 2-Polyprenyl-3-methyl-6-methoxy-1,4-benzoquinone + S-Adenosyl-L-homocysteine (R08774). Catalysed by demethylmenaquinone methyltransferase / 2-methoxy-6-polyprenyl-1,4-benzoquinol methylase: FHE72_13980.
Links Ubiquinol and Ubiquinone. 2 Ubiquinol + Oxygen + 4 H+ <=> 2 Ubiquinone + 2 H2O + 4 H+ (R11325, EC 7.1.1.7). Catalysed by cytochrome bd ubiquinol oxidase subunit I: FHE72_08955, FHE72_18625; cytochrome bd ubiquinol oxidase subunit II: FHE72_08960, FHE72_18630.
L-Homocysteine <=> Hydrogen sulfide. L-Homocysteine + H2O <=> Hydrogen sulfide + Ammonia + 2-Oxobutanoate (R01283, EC 4.4.1.2). Catalysed by cystathionine gamma-lyase / homocysteine desulfhydrase: FHE72_15530.
L-Homocysteine <=> L-Methionine. S-Methyl-L-methionine + L-Homocysteine <=> 2 L-Methionine (R11063, EC 2.1.1.10). Catalysed by homocysteine S-methyltransferase: mmuM (FHE72_05815).
meso-2,6-Diaminoheptanedioate <=> UDP-N-acetylmuramoyl-L-alanyl-gamma-D-glutamyl-meso-2,6-diaminopimelate. ATP + UDP-N-acetylmuramoyl-L-alanyl-D-glutamate + meso-2,6-Diaminoheptanedioate <=> ADP + Orthophosphate + UDP-N-acetylmuramoyl-L-alanyl-gamma-D-glutamyl-meso-2,6-diaminopimelate (R02788, EC 6.3.2.13). Catalysed by UDP-N-acetylmuramoyl-L-alanyl-D-glutamate--2,6-diaminopimelate ligase: FHE72_09340.
UDP-N-acetylmuramoyl-L-alanyl-gamma-D-glutamyl-meso-2,6-diaminopimelate <=> UDP-N-acetylmuramoyl-L-alanyl-D-glutamyl-6-carboxy-L-lysyl-D-alanyl-D-alanine. ATP + UDP-N-acetylmuramoyl-L-alanyl-gamma-D-glutamyl-meso-2,6-diaminopimelate + D-Alanyl-D-alanine <=> ADP + Orthophosphate + UDP-N-acetylmuramoyl-L-alanyl-D-glutamyl-6-carboxy-L-lysyl-D-alanyl-D-alanine (R04617, EC 6.3.2.10). Catalysed by UDP-N-acetylmuramoyl-tripeptide--D-alanyl-D-alanine ligase: murF (FHE72_01640).
UDP-N-acetylmuramoyl-L-alanyl-D-glutamyl-6-carboxy-L-lysyl-D-alanyl-D-alanine <=> Undecaprenyl-diphospho-N-acetylmuramoyl-L-alanyl-D-glutamyl-meso-2,6-diaminopimeloyl-D-alanyl-D-alanine. UDP-N-acetylmuramoyl-L-alanyl-D-glutamyl-6-carboxy-L-lysyl-D-alanyl-D-alanine + di-trans,poly-cis-Undecaprenyl phosphate <=> UMP + Undecaprenyl-diphospho-N-acetylmuramoyl-L-alanyl-D-glutamyl-meso-2,6-diaminopimeloyl-D-alanyl-D-alanine (R05630, EC 2.7.8.13). Catalysed by phospho-N-acetylmuramoyl-pentapeptide-transferase: FHE72_09350, mraY (FHE72_16850).
Undecaprenyl-diphospho-N-acetylmuramoyl-L-alanyl-D-glutamyl-meso-2,6-diaminopimeloyl-D-alanyl-D-alanine <=> Undecaprenyl-diphospho-N-acetylmuramoyl-(N-acetylglucosamine)-L-alanyl-D-glutamyl-meso-2,6-diaminopimeloyl-D-alanyl-D-alanine. Undecaprenyl-diphospho-N-acetylmuramoyl-L-alanyl-D-glutamyl-meso-2,6-diaminopimeloyl-D-alanyl-D-alanine + UDP-N-acetyl-alpha-D-glucosamine <=> Undecaprenyl-diphospho-N-acetylmuramoyl-(N-acetylglucosamine)-L-alanyl-D-glutamyl-meso-2,6-diaminopimeloyl-D-alanyl-D-alanine + UDP (R05032, EC 2.4.1.227). Catalysed by UDP-N-acetylglucosamine--N-acetylmuramyl-(pentapeptide) pyrophosphoryl-undecaprenol N-acetylglucosamine transferase: FHE72_13265.
Sucrose <=> D-Glucose + D-Fructose. Sucrose + H2O <=> D-Fructose + D-Glucose (R00801, EC 3.2.1.10, 3.2.1.20). Catalysed by oligo-1,6-glucosidase: FHE72_04395, FHE72_07175; alpha-glucosidase: FHE72_15315.
alpha,alpha'-Trehalose 6-phosphate <=> D-Glucose. H2O + alpha,alpha'-Trehalose 6-phosphate <=> D-Glucose + D-Glucose 6-phosphate (R00837, EC 3.2.1.93). Catalysed by trehalose-6-phosphate hydrolase: treC (FHE72_21945).
Cellobiose <=> D-Glucose. Cellobiose + H2O <=> 2 D-Glucose (R00306, EC 3.2.1.21). Catalysed by beta-glucosidase: FHE72_02920.
Cellodextrin <=> Cellobiose. Cellodextrin + (n-2) H2O <=> (n-2) D-Glucose + Cellobiose (R02887, EC 3.2.1.21). Catalysed by beta-glucosidase: FHE72_02920.
beta-D-Glucoside <=> D-Glucose. beta-D-Glucoside + H2O <=> D-Glucose + ROH (R03527, EC 3.2.1.21). Catalysed by beta-glucosidase: FHE72_02920.
D-Glucuronolactone <=> D-Glucarate. D-Glucuronolactone + NAD+ + 2 H2O <=> D-Glucarate + NADH + H+ (R02957, EC 1.2.1.3). Catalysed by aldehyde dehydrogenase (NAD+): FHE72_02605, FHE72_12790, FHE72_19385.
Indole-3-acetaldehyde <=> Indole-3-acetate. Indole-3-acetaldehyde + NAD+ + H2O <=> Indole-3-acetate + NADH + H+ (R02678, EC 1.2.1.3). Catalysed by aldehyde dehydrogenase (NAD+): FHE72_02605, FHE72_12790, FHE72_19385.
L-Tryptophan <=> Indolepyruvate. L-Tryptophan + H2O + Oxygen <=> Indolepyruvate + Ammonia + Hydrogen peroxide (R00677, EC 1.4.3.2). Catalysed by L-amino-acid oxidase: FHE72_11275.
L-Formylkynurenine <=> Formylanthranilate. L-Formylkynurenine + H2O <=> Formylanthranilate + L-Alanine (R03936, EC 3.7.1.3). Catalysed by kynureninase: kynU.
Formylanthranilate <=> Anthranilate. Formylanthranilate + H2O <=> Formate + Anthranilate (R00988, EC 3.5.1.9). Catalysed by arylformamidase: kynB, FHE72_14490.
Anthranilate <=> L-Kynurenine. L-Kynurenine + H2O <=> Anthranilate + L-Alanine (R00987, EC 3.7.1.3). Catalysed by kynureninase: kynU.
3-Hydroxyanthranilate <=> Cinnavalininate. 2 3-Hydroxyanthranilate + 4 Oxygen <=> Cinnavalininate + 2 Superoxide + 2 Hydrogen peroxide + 2 H+ (R02670, EC 1.11.1.21). Catalysed by catalase-peroxidase: katG.
Nicotinate D-ribonucleotide <=> Nicotinate. Nicotinate D-ribonucleotide + Diphosphate + ADP + Orthophosphate <=> Nicotinate + 5-Phospho-alpha-D-ribose 1-diphosphate + ATP + H2O + H+ (R01724, EC 6.3.4.21). Catalysed by nicotinate phosphoribosyltransferase: FHE72_01980, FHE72_18300.
Nicotinate D-ribonucleotide <=> Nicotinate D-ribonucleoside. Nicotinate D-ribonucleotide + H2O <=> Nicotinate D-ribonucleoside + Orthophosphate (R03346, EC 3.1.3.5). Catalysed by 5'-nucleotidase / UDP-sugar diphosphatase: FHE72_16220.
Nicotinate D-ribonucleoside <=> Nicotinate. Nicotinate D-ribonucleoside + Orthophosphate <=> Nicotinate + alpha-D-Ribose 1-phosphate + H+ (R02295, EC 2.4.2.1). Catalysed by purine-nucleoside phosphorylase: FHE72_14325; purine-nucleoside phosphorylase: deoD.
NAD+ <=> NADP+. ATP + NAD+ <=> ADP + NADP+ (R00104, EC 2.7.1.23). Catalysed by NAD+ kinase: FHE72_08270, FHE72_18020.
dGDP <=> dGTP. dGTP + Pyruvate <=> dGDP + Phosphoenolpyruvate (R01858, EC 2.7.1.40). Catalysed by pyruvate kinase: pyk.
dGDP <=> dGMP. ATP + dGMP <=> ADP + dGDP (R02090, EC 2.7.4.8). Catalysed by guanylate kinase: FHE72_09535.
dCDP <=> dCMP. ATP + dCMP <=> ADP + dCDP (R01665, EC 2.7.4.25). Catalysed by CMP/dCMP kinase: FHE72_14070.
4-Methyl-2-oxopentanoate <=> L-Leucine. L-Leucine + H2O + NAD+ <=> 4-Methyl-2-oxopentanoate + Ammonia + NADH + H+ (R01088, EC 1.4.1.9). Catalysed by leucine dehydrogenase: FHE72_14610.
Links Enzyme N6-(lipoyl)lysine + 4-Methyl-2-oxopentanoate and [Dihydrolipoyllysine-residue (2-methylpropanoyl)transferase] S-(3-methylbutanoyl)dihydrolipoyllysine. 4-Methyl-2-oxopentanoate + Enzyme N6-(lipoyl)lysine <=> [Dihydrolipoyllysine-residue (2-methylpropanoyl)transferase] S-(3-methylbutanoyl)dihydrolipoyllysine + CO2 (R01702, EC 1.2.4.4). Catalysed by 2-oxoisovalerate dehydrogenase E1 component subunit alpha: pdhA, FHE72_14595; 2-oxoisovalerate dehydrogenase E1 component subunit beta: FHE72_02665, FHE72_14590.
L-Alanine <=> Pyruvate. L-Alanine + NAD+ + H2O <=> Pyruvate + Ammonia + NADH + H+ (R00396, EC 1.4.1.1). Catalysed by alanine dehydrogenase: ald (FHE72_17345).
L-Alanine <=> D-Alanine (R00401, EC 5.1.1.1). Catalysed by alanine racemase: FHE72_01685.
2,3-Dihydroxytoluene <=> 2-Hydroxy-6-keto-2,4-heptadienoate. 2,3-Dihydroxytoluene + Oxygen <=> 2-Hydroxy-6-keto-2,4-heptadienoate (R04089, EC 1.13.11.2). Catalysed by catechol 2,3-dioxygenase: FHE72_20065.
Formate <=> CO2. Formate + NAD+ <=> H+ + CO2 + NADH (R00519, EC 1.17.1.9). Catalysed by formate dehydrogenase major subunit: FHE72_18230.
N(omega)-Hydroxyarginine <=> Nitric oxide. 2 N(omega)-Hydroxyarginine + Reduced flavodoxin + 2 Oxygen <=> 2 L-Citrulline + 2 Nitric oxide + Oxidized flavodoxin + 2 H2O (R11713, EC 1.14.14.47). Catalysed by nitric-oxide synthase, bacterial: FHE72_03110.
L-Arginine <=> D-Arginine (R00567, EC 5.1.1.10). Catalysed by amino-acid racemase: FHE72_17490.
D-Arginine <=> 5-Guanidino-2-oxopentanoate. D-Arginine + 2-Oxo acid <=> 5-Guanidino-2-oxopentanoate + D-Amino acid (R02924, EC 2.6.1.21). Catalysed by D-alanine transaminase: dat.
L-Arginine <=> N(omega)-Hydroxyarginine. 2 L-Arginine + 2 Reduced flavodoxin + 2 Oxygen <=> 2 N(omega)-Hydroxyarginine + 2 Oxidized flavodoxin + 2 H2O (R11712, EC 1.14.14.47). Catalysed by nitric-oxide synthase, bacterial: FHE72_03110.
L-Citrulline <=> L-Arginine. 2 L-Arginine + 3 Reduced flavodoxin + 4 Oxygen <=> 2 L-Citrulline + 2 Nitric oxide + 3 Oxidized flavodoxin + 4 H2O (R11711, EC 1.14.14.47). Catalysed by nitric-oxide synthase, bacterial: FHE72_03110.
Indole <=> L-Tryptophan. L-Serine + Indole <=> L-Tryptophan + H2O (R00674, EC 4.2.1.20). Catalysed by tryptophan synthase alpha chain: FHE72_13080.
Pyridoxamine phosphate <=> Pyridoxamine. ATP + Pyridoxamine <=> ADP + Pyridoxamine phosphate (R02493, EC 2.7.1.35). Catalysed by pyridoxine kinase: pdxK.
D-Glucono-1,5-lactone <=> beta-D-Glucose. beta-D-Glucose + NAD+ <=> D-Glucono-1,5-lactone + NADH + H+ (R01520, EC 1.1.1.47). Catalysed by glucose 1-dehydrogenase: FHE72_01200.
D-Glucono-1,5-lactone <=> beta-D-Glucose. beta-D-Glucose + NADP+ <=> D-Glucono-1,5-lactone + NADPH + H+ (R01521, EC 1.1.1.47). Catalysed by glucose 1-dehydrogenase: FHE72_01200.
D-Gluconic acid <=> 6-Phospho-D-gluconate. ATP + D-Gluconic acid <=> ADP + 6-Phospho-D-gluconate (R01737, EC 2.7.1.12). Catalysed by gluconokinase: gntK (FHE72_02840).
2-Dehydro-3-deoxy-D-gluconate <=> (4S)-4,6-Dihydroxy-2,5-dioxohexanoate. 2-Dehydro-3-deoxy-D-gluconate + NAD+ <=> (4S)-4,6-Dihydroxy-2,5-dioxohexanoate + NADH + H+ (R01542, EC 1.1.1.127). Catalysed by 2-dehydro-3-deoxy-D-gluconate 5-dehydrogenase: FHE72_21750.
O-Phospho-L-serine <=> L-Cysteine. O-Phospho-L-serine + Hydrogen sulfide <=> L-Cysteine + Orthophosphate (R07274, EC 2.5.1.47). Catalysed by cysteine synthase: cysK.
Thiamine <=> 5-(2-Hydroxyethyl)-4-methylthiazole + 4-Amino-5-hydroxymethyl-2-methylpyrimidine. Thiamine + H2O <=> 4-Amino-5-hydroxymethyl-2-methylpyrimidine + 5-(2-Hydroxyethyl)-4-methylthiazole + H+ (R02133, EC 3.5.99.2). Catalysed by thiaminase (transcriptional activator TenA): tenA (FHE72_12295).
4-Amino-5-aminomethyl-2-methylpyrimidine <=> 4-Amino-5-hydroxymethyl-2-methylpyrimidine. 4-Amino-5-aminomethyl-2-methylpyrimidine + H2O <=> 4-Amino-5-hydroxymethyl-2-methylpyrimidine + Ammonia (R09993, EC 3.5.99.2). Catalysed by thiaminase (transcriptional activator TenA): tenA.
Thymine <=> Thymidine. Thymidine + Orthophosphate <=> Thymine + 2-Deoxy-D-ribose 1-phosphate (R01570, EC 2.4.2.2). Catalysed by pyrimidine-nucleoside phosphorylase: FHE72_14320.
Thymidine <=> dTMP. ATP + Thymidine <=> ADP + dTMP (R01567, EC 2.7.1.21). Catalysed by thymidine kinase: FHE72_22465.
dTTP <=> dTMP. dTTP + H2O <=> dTMP + Diphosphate (R11323, EC 3.6.1.-). Catalysed by nucleoside triphosphate pyrophosphatase: FHE72_15960.
Thymidine <=> dTMP. dTMP + H2O <=> Thymidine + Orthophosphate (R01569, EC 3.1.3.5, 3.1.3.-). Catalysed by pyrimidine 5'-nucleotidase: FHE72_16740; 5'-nucleotidase / UDP-sugar diphosphatase: FHE72_16220.
3-Hydroxypimeloyl-CoA <=> 3-Oxopimeloyl-CoA. 3-Hydroxypimeloyl-CoA + NAD+ <=> 3-Oxopimeloyl-CoA + NADH + H+ (R05305, EC 1.1.1.35). Catalysed by 3-hydroxyacyl-CoA dehydrogenase: FHE72_19855.
3-Oxopimeloyl-CoA <=> Glutaryl-CoA. 3-Oxopimeloyl-CoA + CoA <=> Glutaryl-CoA + Acetyl-CoA (R05586, EC 2.3.1.16). Catalysed by acetyl-CoA acyltransferase: FHE72_08430, FHE72_19850.
HCO3- <=> CO2. HCO3- + H+ <=> CO2 + H2O (R10092, EC 4.2.1.1). Catalysed by carbonic anhydrase: FHE72_03065.
Starch <=> Dextrin. Starch <=> Dextrin + Maltose (R02112, EC 3.2.1.133). Catalysed by cyclomaltodextrinase / maltogenic alpha-amylase / neopullulanase: FHE72_08005.
Cyclomaltodextrin <=> Maltodextrin. Cyclomaltodextrin + H2O <=> Maltodextrin (R03122, EC 3.2.1.54). Catalysed by cyclomaltodextrinase / maltogenic alpha-amylase / neopullulanase: FHE72_08005.
Maltodextrin <=> Maltose. Maltodextrin + H2O <=> Maltose (R11262, EC 3.2.1.133). Catalysed by cyclomaltodextrinase / maltogenic alpha-amylase / neopullulanase: FHE72_08005.
Maltose <=> D-Glucose. Maltose + H2O <=> 2 D-Glucose (R00028, EC 3.2.1.20). Catalysed by alpha-glucosidase: FHE72_15315.
Tetrahydrobiopterin <=> 7,8-Dihydrobiopterin. Tetrahydrobiopterin + NADP+ <=> 7,8-Dihydrobiopterin + NADPH + H+ (R11765, EC 1.5.1.3). Catalysed by dihydrofolate reductase: FHE72_13520.
Naringenin <=> Naringenin 7-O-beta-D-glucoside. Naringenin 7-O-beta-D-glucoside + H2O <=> Naringenin + beta-D-Glucose (R13081, EC 3.2.1.21). Catalysed by beta-glucosidase: FHE72_02920.
(S)-4-Hydroxymandelonitrile <=> Dhurrin. Dhurrin + H2O <=> (S)-4-Hydroxymandelonitrile + beta-D-Glucose (R10035, EC 3.2.1.21). Catalysed by beta-glucosidase: FHE72_02920.
N-Acylsphingosine <=> Glucosylceramide. Glucosylceramide + H2O <=> D-Glucose + N-Acylsphingosine (R01498, EC 3.2.1.45). Catalysed by glucosylceramidase: FHE72_02925.
Reduced FMN <=> FMN. Reduced FMN + NADP+ <=> FMN + NADPH + H+ (R05706, EC 1.5.1.38). Catalysed by FMN reductase (NADPH): nfsA (FHE72_06990).
S-(Hydroxymethyl)glutathione <=> S-Formylglutathione. S-(Hydroxymethyl)glutathione + NAD+ <=> S-Formylglutathione + NADH + H+ (R06983, EC 1.1.1.284). Catalysed by S-(hydroxymethyl)glutathione dehydrogenase / alcohol dehydrogenase: FHE72_05085.
Molybdoenzyme molybdenum cofactor <=> Guanylyl molybdenum cofactor. Molybdoenzyme molybdenum cofactor + GTP <=> Guanylyl molybdenum cofactor + Diphosphate (R11581, EC 2.7.7.77). Catalysed by molybdenum cofactor guanylyltransferase: FHE72_18175.
5-Oxoproline <=> L-Glutamate. ATP + 5-Oxoproline + 2 H2O <=> ADP + Orthophosphate + L-Glutamate (R00251, EC 3.5.2.9). Catalysed by 5-oxoprolinase (ATP-hydrolysing) subunit A: pxpA (FHE72_12885).
Propanoate <=> Propanoyl-CoA. ATP + Propanoate + CoA <=> AMP + Diphosphate + Propanoyl-CoA (R00925, EC 6.2.1.1). Catalysed by acetyl-CoA synthetase: FHE72_18035, acsA.
Propanoate <=> Propanoyl phosphate. ATP + Propanoate <=> ADP + Propanoyl phosphate (R01353, EC 2.7.2.1). Catalysed by acetate kinase: FHE72_17985.
D-Tagatose 6-phosphate <=> D-Tagatose 1,6-bisphosphate. D-Tagatose 6-phosphate + ATP <=> D-Tagatose 1,6-bisphosphate + ADP (R03236, EC 2.7.1.11). Catalysed by 6-phosphofructokinase 1: pfkA.
D-Tagatose 6-phosphate <=> D-Tagatose 1,6-bisphosphate. CTP + D-Tagatose 6-phosphate <=> CDP + D-Tagatose 1,6-bisphosphate (R03237, EC 2.7.1.11). Catalysed by 6-phosphofructokinase 1: pfkA.
D-Tagatose 6-phosphate <=> D-Tagatose 1,6-bisphosphate. UTP + D-Tagatose 6-phosphate <=> UDP + D-Tagatose 1,6-bisphosphate (R03238, EC 2.7.1.11). Catalysed by 6-phosphofructokinase 1: pfkA.
D-Tagatose 6-phosphate <=> D-Tagatose 1,6-bisphosphate. ITP + D-Tagatose 6-phosphate <=> IDP + D-Tagatose 1,6-bisphosphate (R03239, EC 2.7.1.11). Catalysed by 6-phosphofructokinase 1: pfkA.
myo-Inositol 4-phosphate <=> myo-Inositol. myo-Inositol 4-phosphate + H2O <=> myo-Inositol + Orthophosphate (R01186, EC 3.1.3.25). Catalysed by myo-inositol-1(or 4)-monophosphatase: FHE72_09060.
4-Aminobutyraldehyde <=> 4-Aminobutanoate. 4-Aminobutyraldehyde + NADP+ + H2O <=> 4-Aminobutanoate + NADPH + H+ (R01986, EC 1.2.1.3). Catalysed by aldehyde dehydrogenase (NAD+): FHE72_02605, FHE72_12790, FHE72_19385.
4-Aminobutyraldehyde <=> 4-Aminobutanoate. 4-Aminobutyraldehyde + NAD+ + H2O <=> 4-Aminobutanoate + NADH + H+ (R02549, EC 1.2.1.3). Catalysed by aldehyde dehydrogenase (NAD+): FHE72_02605, FHE72_12790, FHE72_19385.
Putrescine <=> N-Acetylputrescine. Acetyl-CoA + Putrescine <=> CoA + N-Acetylputrescine (R01154, EC 2.3.1.57). Catalysed by diamine N-acetyltransferase: FHE72_11395.
5-Hydroxy-N-formylkynurenine <=> 5-Hydroxykynurenine. 5-Hydroxy-N-formylkynurenine + H2O <=> 5-Hydroxykynurenine + Formate (R04911, EC 3.5.1.9). Catalysed by arylformamidase: kynB, FHE72_14490.
3,4-Dihydroxymandelaldehyde <=> 3,4-Dihydroxyphenylethyleneglycol. 3,4-Dihydroxyphenylethyleneglycol + NAD+ <=> 3,4-Dihydroxymandelaldehyde + NADH + H+ (R04880, EC 1.1.1.1). Catalysed by S-(hydroxymethyl)glutathione dehydrogenase / alcohol dehydrogenase: FHE72_05085.
L-Glutamate 5-semialdehyde <=> L-Glutamate. L-Glutamate 5-semialdehyde + NAD+ + H2O <=> L-Glutamate + NADH + H+ (R00245, EC 1.2.1.88). Catalysed by 1-pyrroline-5-carboxylate dehydrogenase: pruA.

This pathway is Metabolic pathways - Rossellomorea vietnamensis.
KEGG pathway bvq01100
